One subsystem of blankName (saracardoso/Metabolic_Models), a genome-scale metabolic model of Homo sapiens: 14 reactions and 19 genes.

- crotonyl-CoA + H2O -> (S)-3-hydroxybutyryl-CoA in the mitochondria. MAR03164 (EC 4.2.1.17), encoded by HADHA and EHHADH and ECHS1. PMID 1735445, 8012501, 8188243, 13295248.
- (S)-3-hydroxybutyryl-CoA + NAD+ -> acetoacetyl-CoA + H+ + NADH in the mitochondria. MAR03166 (EC 1.1.1.35, 1.1.1.211), encoded by HSD17B10 and HADHA and HADH. PMID 10231530, 10329704, 1651711, 1735445, 6773478, 7150615, 8188243, 8687463, 9553139, 8687463, 10231530.
- acetoacetyl-CoA + CoA <-> 2 acetyl-CoA in the mitochondria. MAR03885 (EC 2.3.1.9), encoded by ACAT1. PMID 10064897, 10806397, 1121274, 11330060, 15733928, 1679347, 16927236, 17236799, 1735445, 1979337, 3194209, 6131897, 6378901, 7911016, 8241273, 3709573.
- 2-amino-3-carboxymuconate semialdehyde -> H+ + H2O + quinolinate in the cytosol. MAR04250, no gene assigned. Closed in the default model.
- 3-hydroxy-L-kynurenine + H+ -> 3-hydroxykynurenamine + CO2 in the cytosol. MAR08091 (EC 4.1.1.28), encoded by DDC. Closed in the default model.
- 3-hydroxykynurenamine + O2 -> 4,8-dihydroxyquinoline + H+ + H2O2 + NH3 in the cytosol. MAR08092 (EC 1.4.3.4), encoded by MAOB or MAOA. Closed in the default model.
- H2O + indole-3-acetaldehyde + NAD+ -> 2 H+ + indoleacetate + NADH in the mitochondria. MAR08563 (EC 1.2.1.4, 1.2.1.5), encoded by ALDH2 or ALDH1B1 or ALDH7A1. Closed in the default model.
- AKG + kynurenine -> 4-(2-aminophenyl)-2,4-dioxobutanoate + glutamate in the cytosol. MAR08564 (EC 2.6.1.7), encoded by AADAT or KYAT3 or KYAT1. Closed in the default model.
- 4-(2-aminophenyl)-2,4-dioxobutanoate -> 4-hydroxy-2-quinolinecarboxylic acid + H2O in the cytosol. MAR08565, no gene assigned. Closed in the default model.
- H+ + melatonin + NADPH + O2 -> 6-hydroxymelatonin + H2O + NADP+ in the cytosol. MAR08566 (EC 1.14.14.1), encoded by CYP1B1 or CYP1A1 or CYP1A2 or CYP2C19. Closed in the default model.
- H2O + melatonin -> 6-hydroxymelatonin + 2 H+ in the cytosol. RE2426C (EC 3.4.21.59), no gene assigned. PMID 12044950. Closed in the default model.
- 4 H+ + 3 melatonin + 4 O2- -> 3 formyl-N-acetyl-5-methoxykynurenamine + 2 H2O in the cytosol. RE2439C (EC 2.5.1.18), no gene assigned. PMID 12044950.
- H2O + melatonin -> H+ + melatonin radical in the cytosol. RE2601C (EC 3.4.15.1), no gene assigned. PMID 12044950. Closed in the default model.
- melatonin radical -> cyclic-3-hydroxymelatonin + H+ in the cytosol. RE2746C, no gene assigned. PMID 12044950. Closed in the default model.

Subsystem: Tryptophan metabolism